Terpenoid backbone biosynthesis in an organism or community that the file does not name
Subsystem of Geobacillus thermoglucosidasius genome-scale model (biosustain/p-thermo), a genome-scale metabolic model of an organism or community that the file does not name. It holds 16 reactions and 13 genes.

1. R00238, EC 2.3.1.9
   2 Acetyl-CoA <-> Acetoacetyl coenzyme A + CoA-SH  (cytosol)
   Genes: Gthg01252 or Gthg04086

2. R05636, EC 2.2.1.7
   Glyceraldehyde 3-phosphate + Pyruvic acid <-> 1-Deoxy-D-xylulose 5-phosphate + Carbon dioxide  (cytosol)
   Genes: Gthg02601

3. R05688, EC 1.1.1.267
   1-Deoxy-D-xylulose 5-phosphate + H+ <-> NADP+ + 2-C-Methyl-D-erythritol 4-phosphate  (cytosol)
   Genes: Gthg00779

4. R05633, EC 2.7.7.60
   CTP + 2-C-Methyl-D-erythritol 4-phosphate <-> 4-(Cytidine 5’-diphospho)-2-C-methyl-D-erythritol + Diphosphoric acid  (cytosol)
   Genes: Gthg03837

5. R01658, EC 2.5.1.1
   Prenyl diphosphate + delta3-Methyl-3-butenyl diphosphate <-> Geranyl diphosphate + Diphosphoric acid  (cytosol)
   Genes: Gthg02399 or Gthg02602

6. R02003, EC 2.5.1.10
   Geranyl diphosphate + delta3-Methyl-3-butenyl diphosphate <-> Diphosphoric acid + (2E,6E)-Farnesyl diphosphate  (cytosol)
   Genes: Gthg02399 or Gthg02602

7. R02061, EC 2.5.1.29
   delta3-Methyl-3-butenyl diphosphate + (2E,6E)-Farnesyl diphosphate <-> (2E,6E,10E)-3,7,11,15-Tetramethylhexadeca-2,6,10,14-tetraen-1-yl diphosphate + Diphosphoric acid  (cytosol)
   Genes: Gthg02399 or Gthg02602

8. R06447, EC 2.5.1.31
   (2E,6E)-Farnesyl diphosphate + 8 delta3-Methyl-3-butenyl diphosphate <-> 8 Diphosphoric acid + di-trans,poly-cis-Undecaprenyl diphosphate  (cytosol)
   Genes: Gthg00777

9. R09247, EC 2.5.1.30
   4 delta3-Methyl-3-butenyl diphosphate + (2E,6E)-Farnesyl diphosphate -> all-trans-Heptaprenyl diphosphate + 4 Diphosphoric acid  (cytosol)
   Genes: Gthg02401 or Gthg02399

10. R05634, EC 2.7.1.148
   tRNA(Glu) + 4-(Cytidine 5’-diphospho)-2-C-methyl-D-erythritol <-> 2-Phospho-4-(cytidine 5’-diphospho)-2-C-methyl-D-erythritol + ADP  (cytosol)
   Genes: Gthg03905

11. R05637, EC 4.6.1.12
   2-Phospho-4-(cytidine 5’-diphospho)-2-C-methyl-D-erythritol <-> 2-C-Methyl-D-erythritol 2,4-cyclodiphosphate + Cytidine-5’-monophosphate  (cytosol)
   Genes: Gthg03836

12. R08689, EC 1.17.7.1
   2-C-Methyl-D-erythritol 2,4-cyclodiphosphate + 2 Reduced ferredoxin <-> 2 Oxidized ferredoxin + (E)-4-Hydroxy-3-methylbut-2-en-1-yl diphosphate + H2O  (cytosol)
   Genes: Gthg02689

13. R05884, EC 1.17.1.2
   H+ + Reduced nicotinamide adenine dinucleotide phosphate + (E)-4-Hydroxy-3-methylbut-2-en-1-yl diphosphate <-> delta3-Methyl-3-butenyl diphosphate + NADP+ + H2O  (cytosol)
   Genes: Gthg02701

14. R08209, EC 1.17.1.2
   (E)-4-Hydroxy-3-methylbut-2-en-1-yl diphosphate + Reduced nicotinamide adenine dinucleotide + H+ <-> Nadide + delta3-Methyl-3-butenyl diphosphate + H2O  (cytosol)
   Genes: Gthg02701

15. R08210, EC 1.17.1.2
   Nadide + H2O + Prenyl diphosphate <-> (E)-4-Hydroxy-3-methylbut-2-en-1-yl diphosphate + Reduced nicotinamide adenine dinucleotide + H+  (cytosol)
   Genes: Gthg02701

16. R07219, EC 1.17.1.2
   (E)-4-Hydroxy-3-methylbut-2-en-1-yl diphosphate + Reduced nicotinamide adenine dinucleotide phosphate + H+ <-> H2O + NADP+ + Prenyl diphosphate  (cytosol)
   Genes: Gthg02701

Genes: Gthg01252, Gthg04086, Gthg02399, Gthg02602, Gthg03837, Gthg03905, Gthg02601, Gthg03836, Gthg00779, Gthg02701, Gthg00777, Gthg02689, Gthg02401